One subsystem of Prokaryote_Universal (emmamglass/reconstructor), a genome-scale metabolic model of an organism or community that the file does not name: 12 reactions.
The model file names no subsystems; reactions are grouped by the subsystem or pathway that their identifiers have in BiGG, VMH, KEGG or MetaCyc, so a group may be only a fragment of its pathway.

1. rxn41613_c, EC 4.2.1.169
   (31R)-8,12-diethylbacteriochlorophyllide d <-> H2O + 3V[E,E]-bacteriochlorophyllide d  (cytosol)

2. rxn40635_c, EC 2.1.1.332
   S-Adenosyl-L-methionine + 3V[E,E]-bacteriochlorophyllide d <-> S-Adenosyl-homocysteine + H+ + 12-ethyl-8-propyl-3-vinylbacteriochlorophyllide d  (cytosol)

3. rxn43512_c, EC 2.1.1.331
   S-Adenosyl-L-methionine + 3V[E,M]-bacteriochlorophyllide d <-> S-Adenosyl-homocysteine + H+ + 3V[E,E]-bacteriochlorophyllide d  (cytosol)

4. rxn46874_c
   S-Adenosyl-L-methionine + 12-ethyl-8-propyl-3-vinylbacteriochlorophyllide d <-> S-Adenosyl-homocysteine + H+ + 12-ethyl-8-isobutyl-3-vinylbacteriochlorophyllide d  (cytosol)

5. rxn44122_c
   12-ethyl-8-isobutylbacteriochlorophyllide d <-> H2O + 12-ethyl-8-isobutyl-3-vinylbacteriochlorophyllide d  (cytosol)

6. rxn44429_c
   12-ethyl-8-propylbacteriochlorophyllide d <-> H2O + 12-ethyl-8-propyl-3-vinylbacteriochlorophyllide d  (cytosol)

7. rxn45251_c, EC 3.1.1.100
   H2O + Chlorophyllide <-> CO2 + H+ + Methanol + 3V[E,M]-bacteriochlorophyllide d  (cytosol)

8. rxn47233_c
   (31R)-8-ethyl-12-methylbacteriochlorophyllide d <-> H2O + 3V[E,M]-bacteriochlorophyllide d  (cytosol)

9. rxn45503_c
   Farnesyldiphosphate + (31R)-8-ethyl-12-methylbacteriochlorophyllide d <-> PPi + (31R)-8-ethyl-12-methylbacteriochlorophyll d  (cytosol)

10. rxn45841_c
   Farnesyldiphosphate + 12-ethyl-8-isobutylbacteriochlorophyllide d <-> PPi + 12-ethyl-8-isobutylbacteriochlorophyll d  (cytosol)

11. rxn46008_c
   Farnesyldiphosphate + (31R)-8,12-diethylbacteriochlorophyllide d <-> PPi + (31R)-8,12-diethylbacteriochlorophyll d  (cytosol)

12. rxn47681_c
   Farnesyldiphosphate + 12-ethyl-8-propylbacteriochlorophyllide d <-> PPi + 12-ethyl-8-propylbacteriochlorophyll d  (cytosol)

Subsystem: bacteriochlorophyll d biosynthesis